One subsystem of GCA_000018045.1 (dienerlab/2026_strain_course), a genome-scale metabolic model of an organism or community that the file does not name: 7 reactions and 3 genes.

1. S-Adenosyl-L-methionine:uroporphyrin-III C-methyltransferase, EC 2.1.1.107
   2 S-Adenosyl-L-methionine + UroporphyrinogenIII <-> H+ + 2 S-Adenosyl-homocysteine + Precorrin 2  (cytosol)
   Genes: CP000822_1_3977

2. S-adenosyl-L-methionine:precorrin-4 C11 methyltransferase, EC 2.1.1.133
   S-Adenosyl-L-methionine + Precorrin 4 <-> H+ + S-Adenosyl-homocysteine + Precorrin 5  (cytosol)
   Genes: CP000822_1_677

3. precorrin-3B C17-methyltransferase, EC 2.1.1.272
   S-Adenosyl-L-methionine + Cobalt-precorrin 3 <-> S-Adenosyl-homocysteine + Cobalt-precorrin 4  (cytosol)

4. S-adenosyl-L-methionine:uroporphyrinogen-III C-methyltransferase, EC 2.1.1.107
   S-Adenosyl-L-methionine + UroporphyrinogenIII <-> H+ + S-Adenosyl-homocysteine + Precorrin 1  (cytosol)
   Genes: CP000822_1_3977

5. S-adenosyl-L-methionine:precorrin-1 C-methyltransferase, EC 2.1.1.107
   S-Adenosyl-L-methionine + Precorrin 1 <-> S-Adenosyl-homocysteine + Precorrin 2  (cytosol)
   Genes: CP000822_1_3977

6. cobalt-precorrin-4 methyltransferase, EC 2.1.1.133
   S-Adenosyl-L-methionine + Cobalt-precorrin 4 -> H+ + S-Adenosyl-homocysteine + Cobalt-precorrin 5  (cytosol)
   Genes: CP000822_1_677

7. rxn06887, EC 6.3.5.9
   2 H2O + 2 ATP + 2 L-Glutamine + Hydrogenobyrinate -> 2 Phosphate + 2 H+ + 2 ADP + 2 L-Glutamate + Hydrogenobyrinate diamide  (cytosol)
   Genes: CP000822_1_671

Subsystem: cob(II)yrinate a,c-diamide biosynthesis II (late cobalt incorporation)